One subsystem of S71_minglc_871_04-11-2021 (andreas-wagner-uzh/community-assembly-2022), a genome-scale metabolic model of an organism or community that the file does not name: 4 reactions.
The model file names no subsystems; reactions are grouped by the subsystem or pathway that their identifiers have in BiGG, VMH, KEGG or MetaCyc, so a group may be only a fragment of its pathway.

reaction | equation | compartment | EC | gene rule | PMID
GTP 7,8-8,9-dihydrolase (pyrophosphate-forming) | 3 H2O + GTP → PPi + for + 25drapp | cytosol | - | - | -
2,5-Diamino-6-hydroxy-4-(5-phosphoribosylamino)-pyrimidine | H2O + 25drapp → NH3 + 5apru | cytosol | - | - | -
3,4-Dihydroxy-2-butanone 4-phosphate synthase | ru5p-D → for + db4p | cytosol | - | - | -
6,7-Dimethyl-8-(1-D-ribityl)lumazine:6,7-dimethyl-8-(1-D-ribityl) | 4r5au + db4p → 2 H2O + Phosphate + dmlz | cytosol | - | - | -

Subsystem: Riboflavin metabolism